Methylglyoxal Metabolism in Limosilactobacillus reuteri
Subsystem of Lreu_draft_3_refined_part02 (Lactobacillus_reuteri_MM41A_GEM), a genome-scale metabolic model of Limosilactobacillus reuteri. It holds 4 reactions and 7 genes.
The model file names no subsystems; reactions are grouped by the subsystem or pathway that their identifiers have in BiGG, VMH, KEGG or MetaCyc, so a group may be only a fragment of its pathway.

- Dihydroxyacetone phosphate -> Methylglyoxal + Phosphate in the cytosol. Methylglyoxal synthase (EC 4.2.3.3), encoded by b0963. Rhea 17937, 17938; KEGG R01016; MetaNetX MNXR101551.
- H+ + Methylglyoxal + NADPH -> Acetol cytosol + NADP+ in the cytosol. Aldose reductase (methylglyoxal) (EC 1.1.1.-), encoded by MBLCLPDI_01445 or MBLCLPDI_02063 or b0207_missing or b3001_missing or MBLCLPDI_02000. Rhea 27986, 27987; KEGG R02528; MetaNetX MNXR95788.
- H+ + Methylglyoxal + NADH -> Acetol cytosol + NAD+ in the cytosol. Aldose reductase (methylglyoxal) (nadh), encoded by MBLCLPDI_01390.
- H+ + Methylglyoxal + NADH -> D-Lactaldehyde + NAD+ in the cytosol. D-Lactaldehyde:NAD+ 1-oxidoreductase (EC 1.1.1.79, 1.1.1.78), encoded by MBLCLPDI_02000. Rhea 24530, 24529; KEGG R02527; MetaNetX MNXR101008.